A KEGG organism pathway
Organism: Synechococcus sp. CC9902 (Prokaryotes > Bacteria > Cyanobacteriota > Synechococcus)
Genes are placed on KEGG's reference pathway by orthology. The organism may not use every step.

Reactions
1D-myo-Inositol 3-phosphate => myo-Inositol. 1D-myo-Inositol 3-phosphate + H2O <=> myo-Inositol + Orthophosphate (R01187, EC 3.1.3.25). Catalysed by myo-inositol-1(or 4)-monophosphatase: Syncc9902_1086.
Inositol 1-phosphate => myo-Inositol. Inositol 1-phosphate + H2O <=> myo-Inositol + Orthophosphate (R01185, EC 3.1.3.25). Catalysed by myo-inositol-1(or 4)-monophosphatase: Syncc9902_1086.
Glycerone phosphate => D-Glyceraldehyde 3-phosphate. D-Glyceraldehyde 3-phosphate <=> Glycerone phosphate (R01015, EC 5.3.1.1). Catalysed by triosephosphate isomerase (TIM): Syncc9902_0830.
myo-Inositol 4-phosphate => myo-Inositol. myo-Inositol 4-phosphate + H2O <=> myo-Inositol + Orthophosphate (R01186, EC 3.1.3.25). Catalysed by myo-inositol-1(or 4)-monophosphatase: Syncc9902_1086.

Name of this pathway: Inositol phosphate metabolism - Synechococcus sp. CC9902
KEGG pathway sye00562
Class: Metabolism > Carbohydrate metabolism
